Mycobacterium_tuberculosis_SEED_model (slillington/Mtb_inhibition): Steroid biosynthesis
Organism: Mycobacterium tuberculosis
3 reactions and 2 genes.
The model file names no subsystems; reactions are grouped by the subsystem or pathway that their identifiers have in BiGG, VMH, KEGG or MetaCyc, so a group may be only a fragment of its pathway.

1. rxn07312 (rxn07312_c0), EC 2.1.1.41
   S-Adenosyl-L-methionine + Cycloartenol ⇌ S-Adenosyl-homocysteine + H+ + 24-Methylenecycloartanol  (cytosol_0)
   Genes: BKU49_RS14475 or WP_009939104.1

2. S-Adenosyl-L-methionine:zymosterol C-methyltransferase (rxn03063_c0), EC 2.1.1.41
   S-Adenosyl-L-methionine + Zymosterol ⇌ S-Adenosyl-homocysteine + H+ + Fecosterol  (cytosol_0)
   Genes: WP_009939104.1 or BKU49_RS14475

3. (S)-2,3-Epoxysqualene mutase (cyclizing, lanosterol-forming) (rxn02290_c0), EC 5.4.99.7
   Lanosterol → Squalene 2,3-oxide  (cytosol_0)
   Genes: unknown gene